Squalene and cholesterol synthesis in Streptococcus sanguinis SK49
Subsystem of AGORA2 Streptococcus sanguinis SK49, a genome-scale metabolic model of Streptococcus sanguinis SK49, version 2.01. It holds 7 reactions and 16 genes.

1. (2E,6E)-farnesyl-diphosphate diphosphate-lyase(alpha-farnesene-forming) (FDPDPL)
   Farnesyl diphosphate <=> alpha-Farnesene + Diphosphate  (cytosol)
   Genes: WP_002933216.1 or HMPREF9380_RS06115

2. Hydroxymethylglutaryl CoA reductase (ir) (HMGCOARxi), EC 1.1.1.88
   2 H+ + Hydroxymethylglutaryl-CoA + 2 NADH => CoA + (R)-mevalonate + 2 NAD+  (cytosol)
   Genes: HMPREF9380_RS09370

3. Mevalonate Kinase (ATP) Cytosol (MEVK1c)
   ATP + (R)-mevalonate => (R)-5-phosphonatomevalonate(3-) + ADP + H+  (cytosol)
   Genes: (WP_002931968.1 or HMPREF9380_RS09390) or (WP_002932212.1 or HMPREF9380_RS08805)

4. Phosphomevalonate Kinase, Cytosol (PMEVKc)
   (R)-5-phosphonatomevalonate(3-) + ATP => (R)-5-Diphosphomevalonate + ADP  (cytosol)
   Genes: HMPREF9380_RS09380 or WP_002931973.1

5. Diphosphomevalonate Decarboxylase, Cytosol (DPMVDc)
   (R)-5-Diphosphomevalonate + ATP => ADP + CO2 + Isopentenyl diphosphate + phosphate  (cytosol)
   Genes: (WP_002931971.1 or HMPREF9380_RS09385) or (WP_004193536.1 or WP_004193540.1)

6. Isopentenyl-Diphosphate D-Isomerase (IPDDI), EC 5.3.3.2
   Isopentenyl diphosphate <=> Dimethylallyl diphosphate  (cytosol)
   Genes: HMPREF9380_RS09375

7. Hydroxymethylglutaryl CoA synthase (HMGCOAS), EC 2.3.3.10
   CoA + H+ + Hydroxymethylglutaryl-CoA <=> Acetoacetyl-CoA + Acetyl-CoA + H2O  (cytosol)
   Genes: HMPREF9380_RS09365 or WP_002931992.1

Genes: WP_002931971.1, HMPREF9380_RS09385, WP_004193536.1, WP_004193540.1, WP_002933216.1, HMPREF9380_RS06115, HMPREF9380_RS09370, HMPREF9380_RS09365, WP_002931992.1, HMPREF9380_RS09375, WP_002931968.1, HMPREF9380_RS09390, WP_002932212.1, HMPREF9380_RS08805, HMPREF9380_RS09380, WP_002931973.1